ROS detoxification in Homo sapiens
Subsystem of blankName (saracardoso/Metabolic_Models), a genome-scale metabolic model of Homo sapiens. It holds 10 reactions and 4 genes.

1. MAR03960, EC 1.15.1.1
   2 H+ + 2 O2- => H2O2 + O2  (cytosol)
   Genes: SOD3 or SOD2 or SOD1
   Evidence: PMID 17603022, 6240978, 7876265
   KEGG R00275; MetaNetX MNXR104498 Closed in the default model.

2. MAR03980, EC 1.11.1.6
   2 H2O2 => 2 H2O + O2  (cytosol)
   Genes: CAT
   Evidence: PMID 12054464, 1657986
   Rhea 20310, 20309; KEGG R00009; MetaNetX MNXR96455

3. MAR03982, EC 1.11.1.6
   2 H2O2 => 2 H2O + O2  (mitochondria)
   Genes: CAT
   Evidence: PMID 12054464, 1657986
   Rhea 20310, 20309; KEGG R00009; MetaNetX MNXR96455

4. MAR04767, EC 2.4.1.95
   bilirubin + bilirubin-bisglucuronoside => 2 bilirubin-monoglucuronoside  (endoplasmic reticulum)
   KEGG R00062; MetaNetX MNXR106368

5. MAR06608
   hydroxide => hydroxyl radical  (cytosol) Closed in the default model.

6. MAR08409, EC 1.15.1.1
   2 H+ + 2 O2- => H2O2 + O2  (extracellular)
   Genes: SOD3
   Rhea 20697, 20696; KEGG R00275; MetaNetX MNXR104498 Closed in the default model.

7. MAR08410, EC 1.15.1.1
   2 H+ + 2 O2- => H2O2 + O2  (mitochondria)
   Genes: SOD2
   KEGG R00275; MetaNetX MNXR104498

8. MAR08413, EC 1.15.1.1
   2 H+ + 2 O2- => H2O2 + O2  (nucleus)
   Genes: SOD1
   Rhea 20697, 20696; KEGG R00275; MetaNetX MNXR104498

9. MAR08415, EC 1.15.1.1
   2 H+ + 2 O2- => H2O2 + O2  (peroxisome)
   Genes: SOD1
   Rhea 20697, 20696; KEGG R00275; MetaNetX MNXR104498

10. Catalase (MAR12125)
   2 H2O2 => 2 H2O + O2  (endoplasmic reticulum)
   Rhea 20310, 20309

Genes: SOD3, SOD2, SOD1, CAT